Cardiolipin Biosynthesis CL(i-14:0/a-13:0/i-17:0/a-25:0)[rac] (SMP0358760)

Organism: Homo sapiens
Category: Metabolite Pathway / Metabolic

Reactions among these elements:
1. Dihydroxyacetone phosphate + NADH => Glycerol 3-phosphate + NAD; catalyst: Glycerol-3-phosphate dehydrogenase [NAD(+)], cytoplasmic (GPD1)
2. Isotetradecanoyl-CoA + Glycerol 3-phosphate => Coenzyme A + LysoPA(i-14:0/0:0); catalyst: Glycerol-3-phosphate acyltransferase (GPAM)
3. LysoPA(i-14:0/0:0) + Anteisotridecanoyl-CoA => PA(i-14:0/a-13:0) + Coenzyme A; catalyst: 1-Acyl-sn-glycerol-3-phosphate acyltransferase epsilon (AGPAT5)
4. Cytidine triphosphate + PA(i-14:0/a-13:0) => Pyrophosphate + CDP-DG(i-14:0/a-13:0); catalyst: Phosphatidate cytidylyltransferase 2 (CDS2)
5. CDP-DG(i-14:0/a-13:0) + Glycerol 3-phosphate => PGP(i-14:0/a-13:0) + Cytidine monophosphate; catalyst: CDP-diacylglycerol--glycerol-3-phosphate 3-phosphatidyltransferase, mitochondrial (PGS1)

Proteins:
Glycerol-3-phosphate dehydrogenase [NAD(+)], cytoplasmic (GPD1, P21695); 1-Acyl-sn-glycerol-3-phosphate acyltransferase epsilon (AGPAT5, Q9NUQ2); Phosphatidate cytidylyltransferase 2 (CDS2, O95674); CDP-diacylglycerol--glycerol-3-phosphate 3-phosphatidyltransferase, mitochondrial (PGS1, Q32NB8); Phosphatidylglycerophosphatase and protein-tyrosine phosphatase 1 (PTPMT1, Q8WUK0); Cardiolipin synthase (CRLS1, Q9UJA2); Glycerol-3-phosphate acyltransferase

Genes in the diagram:
GPAM

Metabolites:
Anteisotridecanoyl-CoA; CDP-DG(i-14:0/a-13:0); CDP-DG(i-17:0/a-25:0); Coenzyme A; Cytidine monophosphate; Cytidine triphosphate; Dihydroxyacetone phosphate; Glycerol 3-phosphate; Hydrogen Ion; Isotetradecanoyl-CoA; LysoPA(i-14:0/0:0); NAD; NADH; PA(i-14:0/a-13:0); PG(16:0/16:0); PGP(i-14:0/a-13:0); Phosphate; Pyrophosphate; Water

Summary:
Cardiolipin (CL) is an important component of the inner mitochondrial membrane where it constitutes about 20% of the total lipid composition. It is essential for the optimal function of numerous enzymes that are involved in mitochondrial energy metabolism (Wikipedia). Cardiolipin biosynthesis occurs mainly in the mitochondria, but there also exists an alternative synthesis route for CDP-diacylglycerol that takes place in the endoplasmic reticulum. This second route may supplement this pathway. All membrane-localized enzymes are coloured dark green in the image. First, dihydroxyacetone phosphate (or glycerone phosphate) from glycolysis is used by the cytosolic enzyme glycerol-3-phosphate dehydrogenase [NAD(+)] to synthesize sn-glycerol 3-phosphate. Second, the mitochondrial outer membrane enzyme glycerol-3-phosphate acyltransferase esterifies an acyl-group to the sn-1 position of sn-glycerol 3-phosphate to form 1-acyl-sn-glycerol 3-phosphate (lysophosphatidic acid or LPA). Third, the enzyme 1-acyl-sn-glycerol-3-phosphate acyltransferase converts LPA into phosphatidic acid (PA or 1,2-diacyl-sn-glycerol 3-phosphate) by esterifying an acyl-group to the sn-2 position of the glycerol backbone. PA is then transferred to the inner mitochondrial membrane to continue cardiolipin synthesis. Fourth, magnesium-dependent phosphatidate cytidylyltransferase catalyzes the conversion of PA into CDP-diacylglycerol. Fifth, CDP-diacylglycerol--glycerol-3-phosphate 3-phosphatidyltransferase synthesizes phosphatidylglycerophosphate (PGP). Sixth, phosphatidylglycerophosphatase and protein-tyrosine phosphatase dephosphorylates PGP to form phosphatidylglycerol (PG). Last, cardiolipin synthase catalyzes the synthesis of cardiolipin by transferring a phosphatidyl group from a second CDP-diacylglycerol to PG. It requires a divalent metal cation cofactor.

References:
PMID 16678169, PMID 21173190, PMID 22409430, PMID 16460752, PMID 24549054, PMID 7772607, PMID 14702039, PMID 17974005